29380.14 (emmamglass/ProbioticsAndWomensHealth): Pentose phosphate pathway
Organism: Staphylococcus caprae
21 reactions and 28 genes.
The model file names no subsystems; reactions are grouped by the subsystem or pathway that their identifiers have in BiGG, VMH, KEGG or MetaCyc, so a group may be only a fragment of its pathway.
The model names genes by KEGG entries, such as caer:CSV91_07250. These are probably homologs, not this organism's own genes.

reaction | equation | compartment | EC | gene rule | PMID
ATP:(R)-glycerate 2-phosphotransferase | ATP + Glycerate ⇌ 2-Phospho-D-glycerate + ADP + H+ | cytosol | 2.7.1.-, 2.7.1.165, 2.7.1.31 | caer:CSV91_07250 or scar:DWB96_02590 or scar:DWB96_10515 | -
6-phosphoglucose dehydrogenase | NADP + beta-D-Glucose 6-phosphate ⇌ 6-phospho-D-glucono-1-5-lactone + NADPH + H+ | cytosol | 1.1.1.49 | scar:DWB96_06795 | -
6-Phosphogluconolactonase | H2O + 6-phospho-D-glucono-1-5-lactone ⇌ H+ + 6-Phospho-D-gluconate | cytosol | 3.1.1.31 | scar:DWB96_04710 | -
Gluconokinase | ATP + GLCN ⇌ 6-Phospho-D-gluconate + ADP + H+ | cytosol | 2.7.1.12 | scar:DWB96_02345 | -
Phosphogluconate Dehydrogenase (Decarboxylating) | NADP + 6-Phospho-D-gluconate ⇌ NADPH + CO2 + D-Ribulose5-phosphate | cytosol | 1.1.1.351, 1.1.1.44 | scar:DWB96_06775 or snu:SPNA45_01674 | -
5-phosphoribose isomerase | ribose-5-phosphate ⇌ D-Ribulose5-phosphate | cytosol | 5.3.1.6 | scar:DWB96_03055 or tmt:Tmath_0186 or pcay:FRD00_24375 | -
Erythrose-4-Phosphate Epimerase | D-Ribulose5-phosphate ⇌ D-Xylulose5-phosphate | cytosol | 5.1.3.1 | scar:DWB96_08285 | -
Transketolase | D-Xylulose5-phosphate + alpha-D-Ribose 5-phosphate ⇌ Glyceraldehyde3-phosphate + Sedoheptulose7-phosphate | cytosol | 2.2.1.1 | scar:DWB96_07660 or apv:Apar_0129 | -
Transaldolase | Glyceraldehyde3-phosphate + Sedoheptulose7-phosphate ⇌ D-fructose-6-phosphate + D-Erythrose4-phosphate | cytosol | 2.2.1.2 | scar:DWB96_05515 | -
D-Fructose 6-phosphate:D-glyceraldehyde-3-phosphate glycolaldehyde transferase | D-Xylulose5-phosphate + D-Erythrose4-phosphate ⇌ 6-O-phosphonato-beta-D-fructofuranose + Glyceraldehyde3-phosphate | cytosol | 2.2.1.1 | scar:DWB96_07660 or apv:Apar_0129 | -
2-Deoxy-D-Ribose-5-Phosphate Acetaldehyde-Lyase (D-Glyceraldehyde-3-Phosphate-Forming) | deoxyribose-5-phosphate ⇌ Acetaldehyde + Glyceraldehyde3-phosphate | cytosol | 4.1.2.4 | scar:DWB96_03980 | -
D-Arabino-Hex-3-Ulose-6-Phosphate Isomerase | D-arabino-6-Phospho-hex-3-ulose ⇌ 6-O-phosphonato-beta-D-fructofuranose | cytosol | 5.3.1.27 | scar:DWB96_11670 | -
D-Arabino-Hex-3-Ulose-6-Phosphate Formaldehyde-Lyase (D-Ribulose-5-Phosphate-Forming) | Formaldehyde + D-Ribulose5-phosphate ⇌ D-arabino-6-Phospho-hex-3-ulose | cytosol | 4.1.2.43 | scar:DWB96_11675 | -
Phosphoglucomutase | Ribose 1-phosphate ⇌ alpha-D-Ribose 5-phosphate | cytosol | 5.4.2.2, 5.4.2.7 | scar:DWB96_09415 or stur:STURON_00823 or scar:DWB96_03990 | -
Ribokinase | ATP + D-Ribose ⇌ ADP + H+ + ribose-5-phosphate | cytosol | 2.7.1.15 | scar:DWB96_02175 or sse:Ssed_1124 or sof:NCTC11214_03602 or mbj:KQ51_01759 | -
5-phosphoribose pyrophosphorylase | ATP + ribose-5-phosphate ⇌ AMP + H+ + PRPP | cytosol | 2.7.6.1 | scar:DWB96_12155 | -
2-Deoxy-D-ribose 1-phosphate 1,5-phosphomutase | deoxyribose-1-phosphate ⇌ deoxyribose-5-phosphate | cytosol | 5.4.2.7 | scar:DWB96_03990 | -
Deoxyribokinase | deoxyribose-5-phosphate + ADP + H+ ⇌ Thyminose + ATP | cytosol | 2.7.1.15 | scar:DWB96_02175 or sse:Ssed_1124 or sof:NCTC11214_03602 or mbj:KQ51_01759 | -
beta-D-Glucose:NADP+ 1-oxoreductase | NADP + beta-D-Glucose ⇌ NADPH + H+ + Gluconolactone | cytosol | 1.1.1.119, 1.1.1.47 | scar:DWB96_03460 | -
D-Glucono-1,5-lactone lactonohydrolase | Gluconolactone + H2O ⇌ GLCN + H+ | cytosol | 3.1.1.17 | lyg:C1N55_02070 | -
beta-D-Glucose:NAD+ 1-oxoreductase | NAD + beta-D-Glucose ⇌ NADH + H+ + Gluconolactone | cytosol | 1.1.1.118, 1.1.1.47 | scar:DWB96_03460 | -

Genes: scar:DWB96_05515, scar:DWB96_03055, tmt:Tmath_0186, pcay:FRD00_24375, caer:CSV91_07250, scar:DWB96_02590, scar:DWB96_10515, scar:DWB96_07660, apv:Apar_0129, lyg:C1N55_02070, scar:DWB96_11670, scar:DWB96_02345, scar:DWB96_06795, scar:DWB96_04710, scar:DWB96_09415, stur:STURON_00823, scar:DWB96_03990, scar:DWB96_08285, scar:DWB96_11675, scar:DWB96_02175, sse:Ssed_1124, sof:NCTC11214_03602, mbj:KQ51_01759, scar:DWB96_03980, scar:DWB96_03460, scar:DWB96_06775, snu:SPNA45_01674, scar:DWB96_12155